One subsystem of blankName (saracardoso/Metabolic_Models), a genome-scale metabolic model of Homo sapiens: 173 reactions and 4 genes.

1. MAR03538, EC 3.1.1.13
   cholesterol-ester-laur + H2O -> cholesterol + H+ + lauric acid  (lysosome)
   Genes: LIPA or CEL Closed in the default model.

2. MAR03539, EC 3.1.1.13
   cholesterol-ester-tridec + H2O -> cholesterol + H+ + tridecylic acid  (lysosome)
   Genes: LIPA or CEL Closed in the default model.

3. MAR03540, EC 3.1.1.13
   cholesterol-ester-myrist + H2O -> cholesterol + H+ + myristic acid  (lysosome)
   Genes: LIPA or CEL Closed in the default model.

4. MAR03541, EC 3.1.1.13
   cholesterol-ester-9-tetrade + H2O -> (9E)-tetradecenoic acid + cholesterol + H+  (lysosome)
   Genes: LIPA or CEL Closed in the default model.

5. MAR03542, EC 3.1.1.13
   cholesterol-ester-7-tetrade + H2O -> (7Z)-tetradecenoic acid + cholesterol + H+  (lysosome)
   Genes: LIPA or CEL Closed in the default model.

6. MAR03543, EC 3.1.1.13
   cholesterol-ester-5-tetra + H2O -> cholesterol + H+ + physeteric acid  (lysosome)
   Genes: LIPA or CEL Closed in the default model.

7. MAR03544, EC 3.1.1.13
   cholesterol-ester-penta + H2O -> cholesterol + H+ + pentadecylic acid  (lysosome)
   Genes: LIPA or CEL Closed in the default model.

8. MAR03545, EC 3.1.1.13
   cholesterol-ester-palm + H2O -> cholesterol + H+ + palmitate  (lysosome)
   Genes: LIPA or CEL
   Evidence: PMID 11230747, 8112342 Closed in the default model.

9. MAR03546, EC 3.1.1.13
   cholesterol-ester-7-hexa + H2O -> 7-palmitoleic acid + cholesterol + H+  (lysosome)
   Genes: LIPA or CEL Closed in the default model.

10. MAR03547, EC 3.1.1.13
   cholesterol-ester-palmn + H2O -> cholesterol + H+ + palmitolate  (lysosome)
   Genes: LIPA or CEL Closed in the default model.

11. MAR03548, EC 3.1.1.13
   cholesterol-ester-hepta + H2O -> cholesterol + H+ + margaric acid  (lysosome)
   Genes: LIPA or CEL Closed in the default model.

12. MAR03549, EC 3.1.1.13
   cholesterol-ester-10-hepta + H2O -> (10Z)-heptadecenoic acid + cholesterol + H+  (lysosome)
   Genes: LIPA or CEL Closed in the default model.

13. MAR03550, EC 3.1.1.13
   cholesterol-ester-9-heptade + H2O -> 9-heptadecylenic acid + cholesterol + H+  (lysosome)
   Genes: LIPA or CEL Closed in the default model.

14. MAR03551, EC 3.1.1.13
   cholesterol-ester-stea + H2O -> cholesterol + H+ + stearate  (lysosome)
   Genes: LIPA or CEL
   Evidence: PMID 11230747, 8112342 Closed in the default model.

15. MAR03552, EC 3.1.1.13
   cholesterol-ester-ol + H2O -> cholesterol + H+ + oleate  (lysosome)
   Genes: LIPA or CEL
   Evidence: PMID 11230747, 8112342 Closed in the default model.

16. MAR03553, EC 3.1.1.13
   cholesterol-ester-13-octade + H2O -> (13Z)-octadecenoic acid + cholesterol + H+  (lysosome)
   Genes: LIPA or CEL Closed in the default model.

17. MAR03554, EC 3.1.1.13
   cholesterol-ester-cis-vac + H2O -> cholesterol + cis-vaccenic acid + H+  (lysosome)
   Genes: LIPA or CEL Closed in the default model.

18. MAR03555, EC 3.1.1.13
   cholesterol-ester-9-octa + H2O -> cholesterol + elaidate + H+  (lysosome)
   Genes: LIPA or CEL Closed in the default model.

19. MAR03556, EC 3.1.1.13
   cholesterol-ester-7-octade + H2O -> (7Z)-octadecenoic acid + cholesterol + H+  (lysosome)
   Genes: LIPA or CEL Closed in the default model.

20. MAR03557, EC 3.1.1.13
   cholesterol-ester-6,9-octa + H2O -> (6Z,9Z)-octadecadienoic acid + cholesterol + H+  (lysosome)
   Genes: LIPA or CEL Closed in the default model.

21. MAR03558, EC 3.1.1.13
   cholesterol-ester-nanode + H2O -> cholesterol + H+ + nonadecylic acid  (lysosome)
   Genes: LIPA or CEL Closed in the default model.

22. MAR03559, EC 3.1.1.13
   cholesterol-ester-eico + H2O -> cholesterol + eicosanoate + H+  (lysosome)
   Genes: LIPA or CEL Closed in the default model.

23. MAR03560, EC 3.1.1.13
   cholesterol-ester-13-eicose + H2O -> (13Z)-eicosenoic acid + cholesterol + H+  (lysosome)
   Genes: LIPA or CEL Closed in the default model.

24. MAR03561, EC 3.1.1.13
   cholesterol-ester-11-eico + H2O -> cholesterol + cis-gondoic acid + H+  (lysosome)
   Genes: LIPA or CEL Closed in the default model.

25. MAR03562, EC 3.1.1.13
   cholesterol-ester-9-eicose + H2O -> 9-eicosenoic acid + cholesterol + H+  (lysosome)
   Genes: LIPA or CEL Closed in the default model.

26. MAR03563, EC 3.1.1.13
   cholesterol-ester-8,11-eico + H2O -> 8,11-eicosadienoic acid + cholesterol + H+  (lysosome)
   Genes: LIPA or CEL Closed in the default model.

27. MAR03564, EC 3.1.1.13
   cholesterol-ester-5,8,11-eico + H2O -> cholesterol + H+ + mead acid  (lysosome)
   Genes: LIPA or CEL Closed in the default model.

28. MAR03565, EC 3.1.1.13
   cholesterol-ester-heneico + H2O -> cholesterol + H+ + henicosanoic acid  (lysosome)
   Genes: LIPA or CEL Closed in the default model.

29. MAR03566, EC 3.1.1.13
   cholesterol-ester-docosa + H2O -> behenic acid + cholesterol + H+  (lysosome)
   Genes: LIPA or CEL Closed in the default model.

30. MAR03567, EC 3.1.1.13
   cholesterol-ester-13-docose + H2O -> cholesterol + cis-erucic acid + H+  (lysosome)
   Genes: LIPA or CEL Closed in the default model.

31. MAR03568, EC 3.1.1.13
   cholesterol-ester-11-docose + H2O -> cholesterol + cis-cetoleic acid + H+  (lysosome)
   Genes: LIPA or CEL Closed in the default model.

32. MAR03569, EC 3.1.1.13
   cholesterol-ester-trico + H2O -> cholesterol + H+ + tricosanoic acid  (lysosome)
   Genes: LIPA or CEL Closed in the default model.

33. MAR03570, EC 3.1.1.13
   cholesterol-ester-tetraco + H2O -> cholesterol + H+ + lignocerate  (lysosome)
   Genes: LIPA or CEL Closed in the default model.

34. MAR03571, EC 3.1.1.13
   cholesterol-ester-15-tetra + H2O -> cholesterol + H+ + nervonic acid  (lysosome)
   Genes: LIPA or CEL Closed in the default model.

35. MAR03572, EC 3.1.1.13
   cholesterol-ester-hexacosa + H2O -> cerotic acid + cholesterol + H+  (lysosome)
   Genes: LIPA or CEL Closed in the default model.

36. MAR03573, EC 3.1.1.13
   cholesterol-ester-hexecose + H2O -> cholesterol + H+ + ximenic acid  (lysosome)
   Genes: LIPA or CEL Closed in the default model.

37. MAR03574, EC 3.1.1.13
   cholesterol-ester-linolen + H2O -> cholesterol + H+ + linolenate  (lysosome)
   Genes: LIPA or CEL Closed in the default model.

38. MAR03575, EC 3.1.1.13
   cholesterol-ester-6,9,12,15-octa + H2O -> cholesterol + H+ + stearidonic acid  (lysosome)
   Genes: LIPA or CEL Closed in the default model.

39. MAR03576, EC 3.1.1.13
   cholesterol-ester-8,11,14,17-eico + H2O -> cholesterol + H+ + omega-3-arachidonic acid  (lysosome)
   Genes: LIPA or CEL Closed in the default model.

40. MAR03577, EC 3.1.1.13
   cholesterol-ester-5,8,11,14,17-eico + H2O -> cholesterol + EPA + H+  (lysosome)
   Genes: LIPA or CEL Closed in the default model.

41. MAR03578, EC 3.1.1.13
   cholesterol-ester-7,10,13,16,19-docosa + H2O -> cholesterol + DPA + H+  (lysosome)
   Genes: LIPA or CEL Closed in the default model.

42. MAR03579, EC 3.1.1.13
   cholesterol-ester-9,12,15,18,21-tetra + H2O -> (9Z,12Z,15Z,18Z,21Z)-TPA + cholesterol + H+  (lysosome)
   Genes: LIPA or CEL Closed in the default model.

43. MAR03580, EC 3.1.1.13
   cholesterol-ester-6,9,12,15,18,21-tetra + H2O -> (6Z,9Z,12Z,15Z,18Z,21Z)-THA + cholesterol + H+  (lysosome)
   Genes: LIPA or CEL Closed in the default model.

44. MAR03581, EC 3.1.1.13
   cholesterol-ester-4,7,10,13,16,19-doco + H2O -> cholesterol + DHA + H+  (lysosome)
   Genes: LIPA or CEL Closed in the default model.

45. MAR03582, EC 3.1.1.13
   cholesterol-ester-11,14,17-eico + H2O -> (11Z,14Z,17Z)-eicosatrienoic acid + cholesterol + H+  (lysosome)
   Genes: LIPA or CEL Closed in the default model.

46. MAR03583, EC 3.1.1.13
   cholesterol-ester-13,16,19-doco + H2O -> 13,16,19-docosatrienoic acid + cholesterol + H+  (lysosome)
   Genes: LIPA or CEL Closed in the default model.

47. MAR03584, EC 3.1.1.13
   cholesterol-ester-10,13,16,19-docosa + H2O -> 10,13,16,19-docosatetraenoic acid + cholesterol + H+  (lysosome)
   Genes: LIPA or CEL Closed in the default model.

48. MAR03585, EC 3.1.1.13
   cholesterol-ester-12,15,18,21-tetracosa + H2O -> 12,15,18,21-tetracosatetraenoic acid + cholesterol + H+  (lysosome)
   Genes: LIPA or CEL Closed in the default model.

49. MAR03586, EC 3.1.1.13
   cholesterol-ester-lin + H2O -> cholesterol + H+ + linoleate  (lysosome)
   Genes: LIPA or CEL
   Evidence: PMID 11230747, 8112342 Closed in the default model.

50. MAR03587, EC 3.1.1.13
   cholesterol-ester-gamma-lin + H2O -> cholesterol + gamma-linolenate + H+  (lysosome)
   Genes: LIPA or CEL Closed in the default model.

51. MAR03588, EC 3.1.1.13
   cholesterol-ester-dihomo-gamma + H2O -> cholesterol + dihomo-gamma-linolenate + H+  (lysosome)
   Genes: LIPA or CEL Closed in the default model.

52. MAR03589, EC 3.1.1.13
   cholesterol-ester-arach + H2O -> arachidonate + cholesterol + H+  (lysosome)
   Genes: LIPA or CEL
   Evidence: PMID 11230747, 8112342 Closed in the default model.

53. MAR03590, EC 3.1.1.13
   cholesterol-ester-7,10,13,16-docosa + H2O -> adrenic acid + cholesterol + H+  (lysosome)
   Genes: LIPA or CEL Closed in the default model.

54. MAR03591, EC 3.1.1.13
   cholesterol-ester-9,12,15,18-tetraco + H2O -> (9Z,12Z,15Z,18Z)-TTA + cholesterol + H+  (lysosome)
   Genes: LIPA or CEL Closed in the default model.

55. MAR03592, EC 3.1.1.13
   cholesterol-ester-6,9,12,15,18-tetraco + H2O -> (6Z,9Z,12Z,15Z,18Z)-TPA + cholesterol + H+  (lysosome)
   Genes: LIPA or CEL Closed in the default model.

56. MAR03593, EC 3.1.1.13
   cholesterol-ester-4,7,10,13,16-docosa + H2O -> (4Z,7Z,10Z,13Z,16Z)-DPA + cholesterol + H+  (lysosome)
   Genes: LIPA or CEL Closed in the default model.

57. MAR03594, EC 3.1.1.13
   cholesterol-ester-11,14-eicosa + H2O -> (11Z,14Z)-eicosadienoic acid + cholesterol + H+  (lysosome)
   Genes: LIPA or CEL Closed in the default model.

58. MAR03595, EC 3.1.1.13
   cholesterol-ester-13,16-docosa + H2O -> (13Z,16Z)-docosadienoic acid + cholesterol + H+  (lysosome)
   Genes: LIPA or CEL Closed in the default model.

59. MAR03596, EC 3.1.1.13
   cholesterol-ester-10,13,16-docosa + H2O -> 10,13,16-docosatriynoic acid + cholesterol + H+  (lysosome)
   Genes: LIPA or CEL Closed in the default model.

60. MAR03625, EC 2.3.1.26
   cholesterol + lauroyl-CoA -> cholesterol-ester-laur + CoA  (endoplasmic reticulum)
   Genes: SOAT1 or SOAT2

61. MAR03684, EC 3.1.1.13
   cholesterol-ester-laur + H2O -> cholesterol + H+ + lauric acid  (endoplasmic reticulum)
   Genes: LIPA or CEL Closed in the default model.

62. MAR03626, EC 2.3.1.26
   cholesterol + tridecanoyl-CoA -> cholesterol-ester-tridec + CoA  (endoplasmic reticulum)
   Genes: SOAT1 or SOAT2

63. MAR03685, EC 3.1.1.13
   cholesterol-ester-tridec + H2O -> cholesterol + H+ + tridecylic acid  (endoplasmic reticulum)
   Genes: LIPA or CEL Closed in the default model.

64. MAR03627, EC 2.3.1.26
   cholesterol + myristoyl-CoA -> cholesterol-ester-myrist + CoA  (endoplasmic reticulum)
   Genes: SOAT1 or SOAT2

65. MAR03686, EC 3.1.1.13
   cholesterol-ester-myrist + H2O -> cholesterol + H+ + myristic acid  (endoplasmic reticulum)
   Genes: LIPA or CEL Closed in the default model.

66. MAR03628, EC 2.3.1.26
   (9E)-tetradecenoyl-CoA + cholesterol -> cholesterol-ester-9-tetrade + CoA  (endoplasmic reticulum)
   Genes: SOAT1 or SOAT2

67. MAR03687, EC 3.1.1.13
   cholesterol-ester-9-tetrade + H2O -> (9E)-tetradecenoic acid + cholesterol + H+  (endoplasmic reticulum)
   Genes: LIPA or CEL Closed in the default model.

68. MAR03629, EC 2.3.1.26
   (7Z)-tetradecenoyl-CoA + cholesterol -> cholesterol-ester-7-tetrade + CoA  (endoplasmic reticulum)
   Genes: SOAT1 or SOAT2

69. MAR03688, EC 3.1.1.13
   cholesterol-ester-7-tetrade + H2O -> (7Z)-tetradecenoic acid + cholesterol + H+  (endoplasmic reticulum)
   Genes: LIPA or CEL Closed in the default model.

70. MAR03630, EC 2.3.1.26
   5-tetradecenoyl-CoA + cholesterol -> cholesterol-ester-5-tetra + CoA  (endoplasmic reticulum)
   Genes: SOAT1 or SOAT2

71. MAR03689, EC 3.1.1.13
   cholesterol-ester-5-tetra + H2O -> cholesterol + H+ + physeteric acid  (endoplasmic reticulum)
   Genes: LIPA or CEL Closed in the default model.

72. MAR03631, EC 2.3.1.26
   cholesterol + pentadecanoyl-CoA -> cholesterol-ester-penta + CoA  (endoplasmic reticulum)
   Genes: SOAT1 or SOAT2

73. MAR03690, EC 3.1.1.13
   cholesterol-ester-penta + H2O -> cholesterol + H+ + pentadecylic acid  (endoplasmic reticulum)
   Genes: LIPA or CEL Closed in the default model.

74. MAR03632, EC 2.3.1.26
   cholesterol + palmitoyl-CoA -> cholesterol-ester-palm + CoA  (endoplasmic reticulum)
   Genes: SOAT1 or SOAT2
   Evidence: PMID 2760547, 7822296, 9242919

75. MAR03691, EC 3.1.1.13
   cholesterol-ester-palm + H2O -> cholesterol + H+ + palmitate  (endoplasmic reticulum)
   Genes: LIPA or CEL
   Evidence: PMID 11230747, 8112342 Closed in the default model.

76. MAR03633, EC 2.3.1.26
   7-hexadecenoyl-CoA + cholesterol -> cholesterol-ester-7-hexa + CoA  (endoplasmic reticulum)
   Genes: SOAT1 or SOAT2

77. MAR03692, EC 3.1.1.13
   cholesterol-ester-7-hexa + H2O -> 7-palmitoleic acid + cholesterol + H+  (endoplasmic reticulum)
   Genes: LIPA or CEL Closed in the default model.

78. MAR03634, EC 2.3.1.26
   cholesterol + palmitoleoyl-CoA -> cholesterol-ester-palmn + CoA  (endoplasmic reticulum)
   Genes: SOAT1 or SOAT2
   Evidence: PMID 2760547, 7822296, 9242919

79. MAR03693, EC 3.1.1.13
   cholesterol-ester-palmn + H2O -> cholesterol + H+ + palmitolate  (endoplasmic reticulum)
   Genes: LIPA or CEL
   Evidence: PMID 11230747, 8112342 Closed in the default model.

80. MAR03635, EC 2.3.1.26
   cholesterol + heptadecanoyl-CoA -> cholesterol-ester-hepta + CoA  (endoplasmic reticulum)
   Genes: SOAT1 or SOAT2

81. MAR03694, EC 3.1.1.13
   cholesterol-ester-hepta + H2O -> cholesterol + H+ + margaric acid  (endoplasmic reticulum)
   Genes: LIPA or CEL Closed in the default model.

82. MAR03636, EC 2.3.1.26
   (10Z)-heptadecenoyl-CoA + cholesterol -> cholesterol-ester-10-hepta + CoA  (endoplasmic reticulum)
   Genes: SOAT1 or SOAT2

83. MAR03695, EC 3.1.1.13
   cholesterol-ester-10-hepta + H2O -> (10Z)-heptadecenoic acid + cholesterol + H+  (endoplasmic reticulum)
   Genes: LIPA or CEL Closed in the default model.

84. MAR03637, EC 2.3.1.26
   9-heptadecenoyl-CoA + cholesterol -> cholesterol-ester-9-heptade + CoA  (endoplasmic reticulum)
   Genes: SOAT1 or SOAT2

85. MAR03696, EC 3.1.1.13
   cholesterol-ester-9-heptade + H2O -> 9-heptadecylenic acid + cholesterol + H+  (endoplasmic reticulum)
   Genes: LIPA or CEL Closed in the default model.

86. MAR03638, EC 2.3.1.26
   cholesterol + stearoyl-CoA -> cholesterol-ester-stea + CoA  (endoplasmic reticulum)
   Genes: SOAT1 or SOAT2
   Evidence: PMID 2760547, 7822296, 9242919

87. MAR03697, EC 3.1.1.13
   cholesterol-ester-stea + H2O -> cholesterol + H+ + stearate  (endoplasmic reticulum)
   Genes: LIPA or CEL
   Evidence: PMID 11230747, 8112342 Closed in the default model.

88. MAR03639, EC 2.3.1.26
   (13Z)-octadecenoyl-CoA + cholesterol -> cholesterol-ester-13-octade + CoA  (endoplasmic reticulum)
   Genes: SOAT1 or SOAT2

89. MAR03698, EC 3.1.1.13
   cholesterol-ester-13-octade + H2O -> (13Z)-octadecenoic acid + cholesterol + H+  (endoplasmic reticulum)
   Genes: LIPA or CEL Closed in the default model.

90. MAR03640, EC 2.3.1.26
   cholesterol + cis-vaccenoyl-CoA -> cholesterol-ester-cis-vac + CoA  (endoplasmic reticulum)
   Genes: SOAT1 or SOAT2

91. MAR03699, EC 3.1.1.13
   cholesterol-ester-cis-vac + H2O -> cholesterol + cis-vaccenic acid + H+  (endoplasmic reticulum)
   Genes: LIPA or CEL Closed in the default model.

92. MAR03641, EC 2.3.1.26
   cholesterol + oleoyl-CoA -> cholesterol-ester-ol + CoA  (endoplasmic reticulum)
   Genes: SOAT1 or SOAT2
   Evidence: PMID 2760547, 7822296, 9242919

93. MAR03700, EC 3.1.1.13
   cholesterol-ester-ol + H2O -> cholesterol + H+ + oleate  (endoplasmic reticulum)
   Genes: LIPA or CEL
   Evidence: PMID 11230747, 8112342 Closed in the default model.

94. MAR03642, EC 2.3.1.26
   (9E)-octadecenoyl-CoA + cholesterol -> cholesterol-ester-9-octa + CoA  (endoplasmic reticulum)
   Genes: SOAT1 or SOAT2

95. MAR03701, EC 3.1.1.13
   cholesterol-ester-9-octa + H2O -> cholesterol + elaidate + H+  (endoplasmic reticulum)
   Genes: LIPA or CEL Closed in the default model.

96. MAR03643, EC 2.3.1.26
   (7Z)-octadecenoyl-CoA + cholesterol -> cholesterol-ester-7-octade + CoA  (endoplasmic reticulum)
   Genes: SOAT1 or SOAT2

97. MAR03644, EC 2.3.1.26
   (6Z,9Z)-octadecadienoyl-CoA + cholesterol -> cholesterol-ester-6,9-octa + CoA  (endoplasmic reticulum)
   Genes: SOAT1 or SOAT2

98. MAR03703, EC 3.1.1.13
   cholesterol-ester-6,9-octa + H2O -> (6Z,9Z)-octadecadienoic acid + cholesterol + H+  (endoplasmic reticulum)
   Genes: LIPA or CEL Closed in the default model.

99. MAR03645, EC 2.3.1.26
   cholesterol + nonadecanoyl-CoA -> cholesterol-ester-nanode + CoA  (endoplasmic reticulum)
   Genes: SOAT1 or SOAT2

100. MAR03704, EC 3.1.1.13
   cholesterol-ester-nanode + H2O -> cholesterol + H+ + nonadecylic acid  (endoplasmic reticulum)
   Genes: LIPA or CEL Closed in the default model.

101. MAR03646, EC 2.3.1.26
   cholesterol + eicosanoyl-CoA -> cholesterol-ester-eico + CoA  (endoplasmic reticulum)
   Genes: SOAT1 or SOAT2

102. MAR03705, EC 3.1.1.13
   cholesterol-ester-eico + H2O -> cholesterol + eicosanoate + H+  (endoplasmic reticulum)
   Genes: LIPA or CEL Closed in the default model.

103. MAR03647, EC 2.3.1.26
   (13Z)-eicosenoyl-CoA + cholesterol -> cholesterol-ester-13-eicose + CoA  (endoplasmic reticulum)
   Genes: SOAT1 or SOAT2

104. MAR03706, EC 3.1.1.13
   cholesterol-ester-13-eicose + H2O -> (13Z)-eicosenoic acid + cholesterol + H+  (endoplasmic reticulum)
   Genes: LIPA or CEL Closed in the default model.

105. MAR03648, EC 2.3.1.26
   (11Z)-eicosenoyl-CoA + cholesterol -> cholesterol-ester-11-eico + CoA  (endoplasmic reticulum)
   Genes: SOAT1 or SOAT2

106. MAR03707, EC 3.1.1.13
   cholesterol-ester-11-eico + H2O -> cholesterol + cis-gondoic acid + H+  (endoplasmic reticulum)
   Genes: LIPA or CEL Closed in the default model.

107. MAR03649, EC 2.3.1.26
   9-eicosenoyl-CoA + cholesterol -> cholesterol-ester-9-eicose + CoA  (endoplasmic reticulum)
   Genes: SOAT1 or SOAT2

108. MAR03708, EC 3.1.1.13
   cholesterol-ester-9-eicose + H2O -> 9-eicosenoic acid + cholesterol + H+  (endoplasmic reticulum)
   Genes: LIPA or CEL Closed in the default model.

109. MAR03650, EC 2.3.1.26
   (8Z,11Z)-eicosadienoyl-CoA + cholesterol -> cholesterol-ester-8,11-eico + CoA  (endoplasmic reticulum)
   Genes: SOAT1 or SOAT2

110. MAR03709, EC 3.1.1.13
   cholesterol-ester-8,11-eico + H2O -> 8,11-eicosadienoic acid + cholesterol + H+  (endoplasmic reticulum)
   Genes: LIPA or CEL Closed in the default model.

111. MAR03651, EC 2.3.1.26
   (5Z,8Z,11Z)-eicosatrienoyl-CoA + cholesterol -> cholesterol-ester-5,8,11-eico + CoA  (endoplasmic reticulum)
   Genes: SOAT1 or SOAT2

112. MAR03710, EC 3.1.1.13
   cholesterol-ester-5,8,11-eico + H2O -> cholesterol + H+ + mead acid  (endoplasmic reticulum)
   Genes: LIPA or CEL Closed in the default model.

113. MAR03652, EC 2.3.1.26
   cholesterol + heneicosanoyl-CoA -> cholesterol-ester-heneico + CoA  (endoplasmic reticulum)
   Genes: SOAT1 or SOAT2

114. MAR03711, EC 3.1.1.13
   cholesterol-ester-heneico + H2O -> cholesterol + H+ + henicosanoic acid  (endoplasmic reticulum)
   Genes: LIPA or CEL Closed in the default model.

115. MAR03653, EC 2.3.1.26
   cholesterol + docosanoyl-CoA -> cholesterol-ester-docosa + CoA  (endoplasmic reticulum)
   Genes: SOAT1 or SOAT2

116. MAR03712, EC 3.1.1.13
   cholesterol-ester-docosa + H2O -> behenic acid + cholesterol + H+  (endoplasmic reticulum)
   Genes: LIPA or CEL Closed in the default model.

117. MAR03654, EC 2.3.1.26
   (13Z)-docosenoyl-CoA + cholesterol -> cholesterol-ester-13-docose + CoA  (endoplasmic reticulum)
   Genes: SOAT1 or SOAT2

118. MAR03713, EC 3.1.1.13
   cholesterol-ester-13-docose + H2O -> cholesterol + cis-erucic acid + H+  (endoplasmic reticulum)
   Genes: LIPA or CEL Closed in the default model.

119. MAR03655, EC 2.3.1.26
   (11Z)-docosenoyl-CoA + cholesterol -> cholesterol-ester-11-docose + CoA  (endoplasmic reticulum)
   Genes: SOAT1 or SOAT2

120. MAR03714, EC 3.1.1.13
   cholesterol-ester-11-docose + H2O -> cholesterol + cis-cetoleic acid + H+  (endoplasmic reticulum)
   Genes: LIPA or CEL Closed in the default model.

121. MAR03656, EC 2.3.1.26
   cholesterol + tricosanoyl-CoA -> cholesterol-ester-trico + CoA  (endoplasmic reticulum)
   Genes: SOAT1 or SOAT2

122. MAR03715, EC 3.1.1.13
   cholesterol-ester-trico + H2O -> cholesterol + H+ + tricosanoic acid  (endoplasmic reticulum)
   Genes: LIPA or CEL Closed in the default model.

123. MAR03657, EC 2.3.1.26
   cholesterol + tetracosanoyl-CoA -> cholesterol-ester-tetraco + CoA  (endoplasmic reticulum)
   Genes: SOAT1 or SOAT2

124. MAR03716, EC 3.1.1.13
   cholesterol-ester-tetraco + H2O -> cholesterol + H+ + lignocerate  (endoplasmic reticulum)
   Genes: LIPA or CEL Closed in the default model.

125. MAR03658, EC 2.3.1.26
   (15Z)-tetracosenoyl-CoA + cholesterol -> cholesterol-ester-15-tetra + CoA  (endoplasmic reticulum)
   Genes: SOAT1 or SOAT2

126. MAR03717, EC 3.1.1.13
   cholesterol-ester-15-tetra + H2O -> cholesterol + H+ + nervonic acid  (endoplasmic reticulum)
   Genes: LIPA or CEL Closed in the default model.

127. MAR03659, EC 2.3.1.26
   cholesterol + hexacosanoyl-CoA -> cholesterol-ester-hexacosa + CoA  (endoplasmic reticulum)
   Genes: SOAT1 or SOAT2

128. MAR03718, EC 3.1.1.13
   cholesterol-ester-hexacosa + H2O -> cerotic acid + cholesterol + H+  (endoplasmic reticulum)
   Genes: LIPA or CEL Closed in the default model.

129. MAR03660, EC 2.3.1.26
   cholesterol + hexacosenoyl-CoA -> cholesterol-ester-hexecose + CoA  (endoplasmic reticulum)
   Genes: SOAT1 or SOAT2

130. MAR03719, EC 3.1.1.13
   cholesterol-ester-hexecose + H2O -> cholesterol + H+ + ximenic acid  (endoplasmic reticulum)
   Genes: LIPA or CEL Closed in the default model.

131. MAR03661, EC 2.3.1.26
   cholesterol + linolenoyl-CoA -> cholesterol-ester-linolen + CoA  (endoplasmic reticulum)
   Genes: SOAT1 or SOAT2
   Evidence: PMID 2760547, 7822296, 9242919

132. MAR03720, EC 3.1.1.13
   cholesterol-ester-linolen + H2O -> cholesterol + H+ + linolenate  (endoplasmic reticulum)
   Genes: LIPA or CEL
   Evidence: PMID 11230747, 8112342 Closed in the default model.

133. MAR03662, EC 2.3.1.26
   (6Z,9Z,12Z,15Z)-octadecatetraenoyl-CoA + cholesterol -> cholesterol-ester-6,9,12,15-octa + CoA  (endoplasmic reticulum)
   Genes: SOAT1 or SOAT2

134. MAR03721, EC 3.1.1.13
   cholesterol-ester-6,9,12,15-octa + H2O -> cholesterol + H+ + stearidonic acid  (endoplasmic reticulum)
   Genes: LIPA or CEL Closed in the default model.

135. MAR03663, EC 2.3.1.26
   (8Z,11Z,14Z,17Z)-eicosatetraenoyl-CoA + cholesterol -> cholesterol-ester-8,11,14,17-eico + CoA  (endoplasmic reticulum)
   Genes: SOAT1 or SOAT2

136. MAR03722, EC 3.1.1.13
   cholesterol-ester-8,11,14,17-eico + H2O -> cholesterol + H+ + omega-3-arachidonic acid  (endoplasmic reticulum)
   Genes: LIPA or CEL Closed in the default model.

137. MAR03664, EC 2.3.1.26
   (5Z,8Z,11Z,14Z,17Z)-eicosapentaenoyl-CoA + cholesterol -> cholesterol-ester-5,8,11,14,17-eico + CoA  (endoplasmic reticulum)
   Genes: SOAT1 or SOAT2

138. MAR03723, EC 3.1.1.13
   cholesterol-ester-5,8,11,14,17-eico + H2O -> cholesterol + EPA + H+  (endoplasmic reticulum)
   Genes: LIPA or CEL Closed in the default model.

139. MAR03665, EC 2.3.1.26
   (7Z,10Z,13Z,16Z,19Z)-docosapentaenoyl-CoA + cholesterol -> cholesterol-ester-7,10,13,16,19-docosa + CoA  (endoplasmic reticulum)
   Genes: SOAT1 or SOAT2

140. MAR03724, EC 3.1.1.13
   cholesterol-ester-7,10,13,16,19-docosa + H2O -> cholesterol + DPA + H+  (endoplasmic reticulum)
   Genes: LIPA or CEL Closed in the default model.

141. MAR03666, EC 2.3.1.26
   (9Z,12Z,15Z,18Z,21Z)-tetracosapentaenoyl-CoA + cholesterol -> cholesterol-ester-9,12,15,18,21-tetra + CoA  (endoplasmic reticulum)
   Genes: SOAT1 or SOAT2

142. MAR03725, EC 3.1.1.13
   cholesterol-ester-9,12,15,18,21-tetra + H2O -> (9Z,12Z,15Z,18Z,21Z)-TPA + cholesterol + H+  (endoplasmic reticulum)
   Genes: LIPA or CEL Closed in the default model.

143. MAR03667, EC 2.3.1.26
   (6Z,9Z,12Z,15Z,18Z,21Z)-tetracosahexaenoyl-CoA + cholesterol -> cholesterol-ester-6,9,12,15,18,21-tetra + CoA  (endoplasmic reticulum)
   Genes: SOAT1 or SOAT2

144. MAR03726, EC 3.1.1.13
   cholesterol-ester-6,9,12,15,18,21-tetra + H2O -> (6Z,9Z,12Z,15Z,18Z,21Z)-THA + cholesterol + H+  (endoplasmic reticulum)
   Genes: LIPA or CEL Closed in the default model.

145. MAR03668, EC 2.3.1.26
   (4Z,7Z,10Z,13Z,16Z,19Z)-docosahexaenoyl-CoA + cholesterol -> cholesterol-ester-4,7,10,13,16,19-doco + CoA  (endoplasmic reticulum)
   Genes: SOAT1 or SOAT2

146. MAR03727, EC 3.1.1.13
   cholesterol-ester-4,7,10,13,16,19-doco + H2O -> cholesterol + DHA + H+  (endoplasmic reticulum)
   Genes: LIPA or CEL Closed in the default model.

147. MAR03669, EC 2.3.1.26
   (11Z,14Z,17Z)-eicosatrienoyl-CoA + cholesterol -> cholesterol-ester-11,14,17-eico + CoA  (endoplasmic reticulum)
   Genes: SOAT1 or SOAT2

148. MAR03728, EC 3.1.1.13
   cholesterol-ester-11,14,17-eico + H2O -> (11Z,14Z,17Z)-eicosatrienoic acid + cholesterol + H+  (endoplasmic reticulum)
   Genes: LIPA or CEL Closed in the default model.

149. MAR03670, EC 2.3.1.26
   13,16,19-docosatrienoyl-CoA + cholesterol -> cholesterol-ester-13,16,19-doco + CoA  (endoplasmic reticulum)
   Genes: SOAT1 or SOAT2

150. MAR03729, EC 3.1.1.13
   cholesterol-ester-13,16,19-doco + H2O -> 13,16,19-docosatrienoic acid + cholesterol + H+  (endoplasmic reticulum)
   Genes: LIPA or CEL Closed in the default model.

151. MAR03671, EC 2.3.1.26
   10,13,16,19-docosatetraenoyl-CoA + cholesterol -> cholesterol-ester-10,13,16,19-docosa + CoA  (endoplasmic reticulum)
   Genes: SOAT1 or SOAT2

152. MAR03672, EC 2.3.1.26
   12,15,18,21-tetracosatetraenoyl-CoA + cholesterol -> cholesterol-ester-12,15,18,21-tetracosa + CoA  (endoplasmic reticulum)
   Genes: SOAT1 or SOAT2

153. MAR03673, EC 2.3.1.26
   cholesterol + linoleoyl-CoA -> cholesterol-ester-lin + CoA  (endoplasmic reticulum)
   Genes: SOAT1 or SOAT2
   Evidence: PMID 2760547, 7822296, 9242919

154. MAR03732, EC 3.1.1.13
   cholesterol-ester-lin + H2O -> cholesterol + H+ + linoleate  (endoplasmic reticulum)
   Genes: LIPA or CEL
   Evidence: PMID 11230747, 8112342 Closed in the default model.

155. MAR03674, EC 2.3.1.26
   cholesterol + gamma-linolenoyl-CoA -> cholesterol-ester-gamma-lin + CoA  (endoplasmic reticulum)
   Genes: SOAT1 or SOAT2
   Evidence: PMID 2760547, 7822296, 9242919

156. MAR03733, EC 3.1.1.13
   cholesterol-ester-gamma-lin + H2O -> cholesterol + gamma-linolenate + H+  (endoplasmic reticulum)
   Genes: LIPA or CEL
   Evidence: PMID 11230747, 8112342 Closed in the default model.

157. MAR03675, EC 2.3.1.26
   cholesterol + dihomo-gamma-linolenoyl-CoA -> cholesterol-ester-dihomo-gamma + CoA  (endoplasmic reticulum)
   Genes: SOAT1 or SOAT2

158. MAR03734, EC 3.1.1.13
   cholesterol-ester-dihomo-gamma + H2O -> cholesterol + dihomo-gamma-linolenate + H+  (endoplasmic reticulum)
   Genes: LIPA or CEL Closed in the default model.

159. MAR03676, EC 2.3.1.26
   arachidonyl-CoA + cholesterol -> cholesterol-ester-arach + CoA  (endoplasmic reticulum)
   Genes: SOAT1 or SOAT2
   Evidence: PMID 2760547, 7822296, 9242919

160. MAR03735, EC 3.1.1.13
   cholesterol-ester-arach + H2O -> arachidonate + cholesterol + H+  (endoplasmic reticulum)
   Genes: LIPA or CEL
   Evidence: PMID 11230747, 8112342 Closed in the default model.

161. MAR03677, EC 2.3.1.26
   (7Z,10Z,13Z,16Z)-docosatetraenoyl-CoA + cholesterol -> cholesterol-ester-7,10,13,16-docosa + CoA  (endoplasmic reticulum)
   Genes: SOAT1 or SOAT2

162. MAR03736, EC 3.1.1.13
   cholesterol-ester-7,10,13,16-docosa + H2O -> adrenic acid + cholesterol + H+  (endoplasmic reticulum)
   Genes: LIPA or CEL Closed in the default model.

163. MAR03678, EC 2.3.1.26
   (9Z,12Z,15Z,18Z)-tetracosatetraenoyl-CoA + cholesterol -> cholesterol-ester-9,12,15,18-tetraco + CoA  (endoplasmic reticulum)
   Genes: SOAT1 or SOAT2

164. MAR03737, EC 3.1.1.13
   cholesterol-ester-9,12,15,18-tetraco + H2O -> (9Z,12Z,15Z,18Z)-TTA + cholesterol + H+  (endoplasmic reticulum)
   Genes: LIPA or CEL Closed in the default model.

165. MAR03679, EC 2.3.1.26
   (6Z,9Z,12Z,15Z,18Z)-tetracosapentaenoyl-CoA + cholesterol -> cholesterol-ester-6,9,12,15,18-tetraco + CoA  (endoplasmic reticulum)
   Genes: SOAT1 or SOAT2

166. MAR03738, EC 3.1.1.13
   cholesterol-ester-6,9,12,15,18-tetraco + H2O -> (6Z,9Z,12Z,15Z,18Z)-TPA + cholesterol + H+  (endoplasmic reticulum)
   Genes: LIPA or CEL Closed in the default model.

167. MAR03680, EC 2.3.1.26
   (4Z,7Z,10Z,13Z,16Z)-docosapentaenoyl-CoA + cholesterol -> cholesterol-ester-4,7,10,13,16-docosa + CoA  (endoplasmic reticulum)
   Genes: SOAT1 or SOAT2

168. MAR03739, EC 3.1.1.13
   cholesterol-ester-4,7,10,13,16-docosa + H2O -> (4Z,7Z,10Z,13Z,16Z)-DPA + cholesterol + H+  (endoplasmic reticulum)
   Genes: LIPA or CEL Closed in the default model.

169. MAR03681, EC 2.3.1.26
   (11Z,14Z)-eicosadienoyl-CoA + cholesterol -> cholesterol-ester-11,14-eicosa + CoA  (endoplasmic reticulum)
   Genes: SOAT1 or SOAT2

170. MAR03740, EC 3.1.1.13
   cholesterol-ester-11,14-eicosa + H2O -> (11Z,14Z)-eicosadienoic acid + cholesterol + H+  (endoplasmic reticulum)
   Genes: LIPA or CEL Closed in the default model.

171. MAR03682, EC 2.3.1.26
   (13Z,16Z)-docosadienoyl-CoA + cholesterol -> cholesterol-ester-13,16-docosa + CoA  (endoplasmic reticulum)
   Genes: SOAT1 or SOAT2

172. MAR03741, EC 3.1.1.13
   cholesterol-ester-13,16-docosa + H2O -> (13Z,16Z)-docosadienoic acid + cholesterol + H+  (endoplasmic reticulum)
   Genes: LIPA or CEL Closed in the default model.

173. MAR03683, EC 2.3.1.26
   10,13,16-docosatrienoyl-CoA + cholesterol -> cholesterol-ester-10,13,16-docosa + CoA  (endoplasmic reticulum)
   Genes: SOAT1 or SOAT2

Genes: LIPA, CEL, SOAT1, SOAT2

Subsystem: Formation and hydrolysis of cholesterol esters